A KEGG organism pathway
Organism: Caulobacter sp. ErkDOM-YI (Prokaryotes > Bacteria > Alphaproteobacteria > Caulobacter)
The steps and any description are KEGG's general ones. This genome's genes are matched to them by orthology.
Only part of this genome's gene assignments is listed here.

Reaction sequence 1 (genes listed for only part of it)
(1) Phosphoenolpyruvate => Oxaloacetate. Orthophosphate + Oxaloacetate <=> H2O + Phosphoenolpyruvate + CO2 (R00345, EC 4.1.1.31). Catalysed by phosphoenolpyruvate carboxylase: ppc (ACN2C6_09700).
(2) Oxaloacetate => (S)-Malate. Reaction R00343.
(3) (S)-Malate <=> Pyruvate + CO2. Reaction R00216.
(4) Pyruvate => Phosphoenolpyruvate. ATP + Pyruvate + Orthophosphate <=> AMP + Phosphoenolpyruvate + Diphosphate (R00206, EC 2.7.9.1). Catalysed by pyruvate, orthophosphate dikinase: ppdK (ACN2C6_08205).

Further reactions
3-Phospho-D-glyceroyl phosphate => D-Glyceraldehyde 3-phosphate. D-Glyceraldehyde 3-phosphate + Orthophosphate + NAD+ <=> 3-Phospho-D-glyceroyl phosphate + NADH + H+ (R01061, EC 1.2.1.12). Catalysed by glyceraldehyde 3-phosphate dehydrogenase (phosphorylating): gap (ACN2C6_17145).
D-Ribose 5-phosphate <=> D-Ribulose 5-phosphate (R01056, EC 5.3.1.6). Catalysed by ribose 5-phosphate isomerase A: rpiA (ACN2C6_10745).

This pathway is Carbon fixation in photosynthetic organisms - Caulobacter sp. ErkDOM-YI.
KEGG pathway caue00710
Class: Metabolism > Energy metabolism
